One subsystem of iCTH665 (maranasgroup/iCTH669), a genome-scale metabolic model of an organism or community that the file does not name: 9 reactions and 7 genes.
The model file names no subsystems; reactions are grouped by the subsystem or pathway that their identifiers have in BiGG, VMH, KEGG or MetaCyc, so a group may be only a fragment of its pathway.

1. Oxaloacetate decarboxylase, EC 1.1.1.38, 1.1.1.40, 4.1.1.3, 4.1.1.112
   Oxaloacetate_c + H plus c => Pyruvate_c + CO2_c  (cytosol)
   Genes: GenBank_Conserved_carboxylase_region_Clo1313_1523 or GenBank_malic_protein_NAD__binding_protein_Clo1313_1879

2. Pyruvate formate lyase, EC 2.3.1.54
   CoA_c + Pyruvate_c => Acetyl CoA c + Formate_c  (cytosol)
   Genes: GenBank_formate_acetyltransferase_Clo1313_1717

3. Acetaldehyde dehydrogenase (acetylating), NADH-using, EC 1.2.1.10
   Acetyl CoA c + H plus c + NADH_c => Acetaldehyde_c + CoA_c + NAD_c  (cytosol)
   Genes: GenBank_iron__containing_alcohol_dehydrogenase_Clo1313_1798

4. Alcohol dehydrogenase (ethanol), NADH-using, EC 1.1.1.1, 1.1.1.71
   Acetaldehyde_c + H plus c + NADH_c => Ethanol_c + NAD_c  (cytosol)
   Genes: GenBank_iron__containing_alcohol_dehydrogenase_Clo1313_1798

5. Phosphotransacetylase, EC 2.3.1.8
   Acetyl CoA c + Phosphate_c <=> Acetylphosphate_c + CoA_c  (cytosol)
   Genes: GenBank_phosphate_acetyltransferase_Clo1313_1185

6. Acetate kinase, EC 2.7.2.1, 2.7.2.15
   Acetylphosphate_c + ADP_c <=> Acetate_c + ATP_c  (cytosol)
   Genes: GenBank_acetate_kinase_Clo1313_1186

7. Acetyl-CoA synthetase, EC 6.2.1.1
   Acetate_c + ATP_c + CoA_c => Acetyl CoA c + AMP_c + PPi_c  (cytosol)
   Genes: GenBank_AMP__dependent_synthetase_and_ligase_Clo1313_1686

8. acetyl adenylate:CoA acetyltransferase, EC 6.2.1.1
   Acetyl CoA c + AMP_c + H plus c <=> CoA_c + Acetyl adenylate c  (cytosol)
   Genes: GenBank_AMP__dependent_synthetase_and_ligase_Clo1313_1686

9. ATP:acetate adenylyltransferase, EC 6.2.1.1
   Acetate_c + H plus c + ATP_c => Acetyl adenylate c + PPi_c  (cytosol)
   Genes: GenBank_AMP__dependent_synthetase_and_ligase_Clo1313_1686

Genes: GenBank_formate_acetyltransferase_Clo1313_1717, GenBank_iron__containing_alcohol_dehydrogenase_Clo1313_1798, GenBank_phosphate_acetyltransferase_Clo1313_1185, GenBank_AMP__dependent_synthetase_and_ligase_Clo1313_1686, GenBank_acetate_kinase_Clo1313_1186, GenBank_Conserved_carboxylase_region_Clo1313_1523, GenBank_malic_protein_NAD__binding_protein_Clo1313_1879

Subsystem: Pyruvate metabolism